D-Glutamine and D-glutamate metabolism in Desulfovibrio piger (metagenomic species pangenome msp_0195)
Subsystem of Gut microbiome atlas model msp_0195, a genome-scale metabolic model of Desulfovibrio piger (metagenomic species pangenome msp_0195). It holds 3 reactions.
The model file names no subsystems; reactions are grouped by the subsystem or pathway that their identifiers have in BiGG, VMH, KEGG or MetaCyc, so a group may be only a fragment of its pathway.

1. L-Glutamate racemase, EC 5.1.1.3
   L-Glutamate ⇌ D-Glutamate  (cytosol)

2. UDP-N-acetylmuramoyl-L-alanine:D-glutamate ligase(ADP-forming), EC 6.3.2.9
   ATP + D-Glutamate + UDP-N-acetylmuramoyl-L-alanine → ADP + Phosphate + H+ + UDP-N-acetylmuramoyl-L-alanyl-D-glutamate  (cytosol)

3. UDP-N-acetylmuramate:L-alanine ligase (ADP-forming), EC 6.3.2.8
   ATP + L-Alanine + UDP-MurNAc → ADP + Phosphate + H+ + UDP-N-acetylmuramoyl-L-alanine  (cytosol)